Biosynthesis of secondary metabolites - Flavobacterium psychrophilum FPG3
KEGG pathway fpo01110
Organism: Flavobacterium psychrophilum FPG3 (Prokaryotes > Bacteria > Bacteroidota > Flavobacterium)
Genes are placed on KEGG's reference pathway by orthology. The organism may not use every step.
Only part of this genome's gene assignments is listed here.
Class: Pathway map

dTDP-L-Rha biosynthesis, Glc-1P => dTDP-L-Rha (module M00793, complete in this genome)
1) D-Glucose 1-phosphate <=> dTDP-glucose. dTTP + D-Glucose 1-phosphate <=> Diphosphate + dTDP-glucose (R02328, EC 2.7.7.24). Catalysed by glucose-1-phosphate thymidylyltransferase: FPG3_03025, FPG3_12305.
2) dTDP-glucose <=> dTDP-4-oxo-6-deoxy-D-glucose. dTDP-glucose <=> dTDP-4-oxo-6-deoxy-D-glucose + H2O (R06513, EC 4.2.1.46). Catalysed by dTDP-glucose 4,6-dehydratase: FPG3_03020, FPG3_12440.
3) dTDP-4-oxo-6-deoxy-D-glucose <=> dTDP-4-dehydro-beta-L-rhamnose (R06514, EC 5.1.3.13). Catalysed by dTDP-4-dehydrorhamnose 3,5-epimerase: FPG3_12450.
4) dTDP-4-dehydro-beta-L-rhamnose <=> dTDP-L-rhamnose. dTDP-L-rhamnose + NADP+ <=> dTDP-4-dehydro-beta-L-rhamnose + NADPH + H+ (R02777, EC 1.1.1.133). Catalysed by dTDP-4-dehydrorhamnose reductase: FPG3_12445.

Tryptophan biosynthesis, chorismate => tryptophan (module M00023, complete in this genome)
1) Chorismate <=> Anthranilate. Chorismate + Ammonia <=> Anthranilate + Pyruvate + H2O (R00985, EC 4.1.3.27). Catalysed by anthranilate synthase component I: FPG3_04995; anthranilate synthase component II: FPG3_04990. Alternatively: Chorismate + L-Glutamine <=> Anthranilate + Pyruvate + L-Glutamate (R00986, EC 4.1.3.27). Catalysed by anthranilate synthase component I: FPG3_04995; anthranilate synthase component II: FPG3_04990.
2) Anthranilate <=> N-(5-Phospho-D-ribosyl)anthranilate. Reaction R01073.
3) N-(5-Phospho-D-ribosyl)anthranilate <=> 1-(2-Carboxyphenylamino)-1-deoxy-D-ribulose 5-phosphate. Reaction R03509.
4) 1-(2-Carboxyphenylamino)-1-deoxy-D-ribulose 5-phosphate <=> Indoleglycerol phosphate. 1-(2-Carboxyphenylamino)-1-deoxy-D-ribulose 5-phosphate <=> Indoleglycerol phosphate + CO2 + H2O (R03508, EC 4.1.1.48). Catalysed by indole-3-glycerol phosphate synthase: FPG3_04980.
5) Indoleglycerol phosphate <=> L-Tryptophan. Reaction R02722.

Lysine biosynthesis, DAP aminotransferase pathway, aspartate => lysine (module M00527, partly present)
1) L-Aspartate <=> 4-Phospho-L-aspartate. ATP + L-Aspartate <=> ADP + 4-Phospho-L-aspartate (R00480, EC 2.7.2.4). Catalysed by aspartate kinase: FPG3_01650; bifunctional aspartokinase / homoserine dehydrogenase 1: FPG3_01390.
2) 4-Phospho-L-aspartate <=> L-Aspartate 4-semialdehyde. L-Aspartate 4-semialdehyde + Orthophosphate + NADP+ <=> 4-Phospho-L-aspartate + NADPH + H+ (R02291, EC 1.2.1.11). Catalysed by aspartate-semialdehyde dehydrogenase: FPG3_05050.
3) L-Aspartate 4-semialdehyde <=> (2S,4S)-4-Hydroxy-2,3,4,5-tetrahydrodipicolinate. Reaction R10147.
4) (2S,4S)-4-Hydroxy-2,3,4,5-tetrahydrodipicolinate <=> 2,3,4,5-Tetrahydrodipicolinate. 2,3,4,5-Tetrahydrodipicolinate + NAD+ + H2O <=> (2S,4S)-4-Hydroxy-2,3,4,5-tetrahydrodipicolinate + NADH + H+ (R04198, EC 1.17.1.8). Catalysed by 4-hydroxy-tetrahydrodipicolinate reductase: FPG3_03865. Alternatively: 2,3,4,5-Tetrahydrodipicolinate + NADP+ + H2O <=> (2S,4S)-4-Hydroxy-2,3,4,5-tetrahydrodipicolinate + NADPH + H+ (R04199, EC 1.17.1.8). Catalysed by 4-hydroxy-tetrahydrodipicolinate reductase: FPG3_03865.
5) 2,3,4,5-Tetrahydrodipicolinate <=> LL-2,6-Diaminoheptanedioate. LL-2,6-Diaminoheptanedioate + 2-Oxoglutarate <=> 2,3,4,5-Tetrahydrodipicolinate + L-Glutamate + H2O (R07613, EC 2.6.1.83). Catalysed by LL-diaminopimelate aminotransferase: FPG3_01365.
6) LL-2,6-Diaminoheptanedioate <=> meso-2,6-Diaminoheptanedioate. Reaction R02735.
7) meso-2,6-Diaminoheptanedioate <=> L-Lysine. Reaction R00451.

Threonine biosynthesis, aspartate => homoserine => threonine (module M00018, partly present)
1) L-Aspartate <=> 4-Phospho-L-aspartate. Reaction R00480 (FPG3_01650, FPG3_01390), as in step 1 of module M00527.
2) 4-Phospho-L-aspartate <=> L-Aspartate 4-semialdehyde. Reaction R02291 (FPG3_05050), as in step 2 of module M00527.
3) L-Aspartate 4-semialdehyde <=> L-Homoserine. L-Homoserine + NAD+ <=> L-Aspartate 4-semialdehyde + NADH + H+ (R01773, EC 1.1.1.3). Catalysed by bifunctional aspartokinase / homoserine dehydrogenase 1: FPG3_01390. Alternatively: L-Homoserine + NADP+ <=> L-Aspartate 4-semialdehyde + NADPH + H+ (R01775, EC 1.1.1.3). Catalysed by bifunctional aspartokinase / homoserine dehydrogenase 1: FPG3_01390.
4) L-Homoserine <=> O-Phospho-L-homoserine. Reaction R01771.
5) O-Phospho-L-homoserine <=> L-Threonine. Reaction R01466.

C10-C20 isoprenoid biosynthesis, bacteria (module M00364, partly present)
1) Dimethylallyl diphosphate + Isopentenyl diphosphate <=> Geranyl diphosphate. Dimethylallyl diphosphate + Isopentenyl diphosphate <=> Diphosphate + Geranyl diphosphate (R01658, EC 2.5.1.1). Catalysed by geranylgeranyl diphosphate synthase, type II: FPG3_12075.
2) Geranyl diphosphate + Isopentenyl diphosphate <=> trans,trans-Farnesyl diphosphate. Geranyl diphosphate + Isopentenyl diphosphate <=> Diphosphate + trans,trans-Farnesyl diphosphate (R02003, EC 2.5.1.10). Catalysed by geranylgeranyl diphosphate synthase, type II: FPG3_12075.
3) trans,trans-Farnesyl diphosphate + Isopentenyl diphosphate <=> Geranylgeranyl diphosphate. trans,trans-Farnesyl diphosphate + Isopentenyl diphosphate <=> Diphosphate + Geranylgeranyl diphosphate (R02061, EC 2.5.1.29). Catalysed by geranylgeranyl diphosphate synthase, type II: FPG3_12075.

Further reactions
  15-cis-Phytoene <=> all-trans-Phytofluene. 15-cis-Phytoene + Acceptor <=> all-trans-Phytofluene + Reduced acceptor (R09692, EC 1.3.99.28, 1.3.99.29, 1.3.99.31). Catalysed by phytoene desaturase: FPG3_04530.
  all-trans-Phytofluene <=> all-trans-zeta-Carotene. all-trans-Phytofluene + Acceptor <=> all-trans-zeta-Carotene + Reduced acceptor (R04787, EC 1.3.99.28, 1.3.99.29, 1.3.99.31). Catalysed by phytoene desaturase: FPG3_04530.
  all-trans-zeta-Carotene <=> all-trans-Neurosporene. all-trans-zeta-Carotene + Reduced acceptor + Oxygen <=> all-trans-Neurosporene + 2 H2O + Acceptor (R04798, EC 1.3.99.26, 1.3.99.28, 1.3.99.31). Catalysed by phytoene desaturase: FPG3_04530.
  all-trans-Neurosporene <=> Lycopene. all-trans-Neurosporene + Reduced acceptor + Oxygen <=> Lycopene + Acceptor + 2 H2O (R04800, EC 1.3.99.26, 1.3.99.31). Catalysed by phytoene desaturase: FPG3_04530.
  Acetyl-CoA <=> Acetoacetyl-CoA. 2 Acetyl-CoA <=> CoA + Acetoacetyl-CoA (R00238, EC 2.3.1.9). Catalysed by acetyl-CoA C-acetyltransferase: FPG3_06250.
  2-Succinylbenzoate <=> 2-Succinylbenzoyl-CoA. ATP + 2-Succinylbenzoate + CoA <=> AMP + Diphosphate + 2-Succinylbenzoyl-CoA (R04030, EC 6.2.1.26). Catalysed by o-succinylbenzoate---CoA ligase: FPG3_10050.
  1,4-Dihydroxy-2-naphthoyl-CoA <=> 1,4-Dihydroxy-2-naphthoate. 1,4-Dihydroxy-2-naphthoyl-CoA + H2O <=> 1,4-Dihydroxy-2-naphthoate + CoA (R07262, EC 3.1.2.28). Catalysed by 1,4-dihydroxy-2-naphthoyl-CoA hydrolase: FPG3_05695.
  Pyruvate <=> (S)-2-Acetolactate. (S)-2-Acetolactate + CO2 <=> 2 Pyruvate (R00226, EC 2.2.1.6). Catalysed by acetolactate synthase I/III small subunit: FPG3_02365.
  3-Methyl-2-oxobutanoic acid <=> L-Valine. L-Valine + 2-Oxoglutarate <=> 3-Methyl-2-oxobutanoic acid + L-Glutamate (R01214, EC 2.6.1.42). Catalysed by branched-chain amino acid aminotransferase: FPG3_02380, FPG3_07970, FPG3_09340.
  2-Oxobutanoate <=> (S)-2-Aceto-2-hydroxybutanoate. Pyruvate + 2-Oxobutanoate <=> (S)-2-Aceto-2-hydroxybutanoate + CO2 (R08648, EC 2.2.1.6). Catalysed by acetolactate synthase I/III small subunit: FPG3_02365.
  (S)-3-Methyl-2-oxopentanoic acid <=> L-Isoleucine. L-Isoleucine + 2-Oxoglutarate <=> (S)-3-Methyl-2-oxopentanoic acid + L-Glutamate (R02199, EC 2.6.1.42). Catalysed by branched-chain amino acid aminotransferase: FPG3_02380, FPG3_07970, FPG3_09340.
  1-(5-Phospho-D-ribosyl)-ATP <=> Phosphoribosyl-AMP. 1-(5-Phospho-D-ribosyl)-ATP + H2O <=> Phosphoribosyl-AMP + Diphosphate (R04035, EC 3.6.1.31). Catalysed by phosphoribosyl-AMP cyclohydrolase / phosphoribosyl-ATP pyrophosphohydrolase: FPG3_10510.
  Phosphoribosyl-AMP <=> 5-(5-Phospho-D-ribosylaminoformimino)-1-(5-phosphoribosyl)-imidazole-4-carboxamide. Phosphoribosyl-AMP + H2O <=> 5-(5-Phospho-D-ribosylaminoformimino)-1-(5-phosphoribosyl)-imidazole-4-carboxamide (R04037, EC 3.5.4.19). Catalysed by phosphoribosyl-AMP cyclohydrolase / phosphoribosyl-ATP pyrophosphohydrolase: FPG3_10510.
  3-(Imidazol-4-yl)-2-oxopropyl phosphate <=> L-Histidinol phosphate. L-Histidinol phosphate + 2-Oxoglutarate <=> 3-(Imidazol-4-yl)-2-oxopropyl phosphate + L-Glutamate (R03243, EC 2.6.1.9). Catalysed by histidinol-phosphate aminotransferase: FPG3_10535.
  L-Glutamate <=> L-Glutamyl-tRNA(Glu). tRNA(Glu) + L-Glutamate + ATP <=> L-Glutamyl-tRNA(Glu) + Diphosphate + AMP (R05578, EC 6.1.1.17). Catalysed by glutamyl-tRNA synthetase: FPG3_00055.
  (S)-4-Amino-5-oxopentanoate <=> 5-Aminolevulinate. 5-Aminolevulinate <=> (S)-4-Amino-5-oxopentanoate (R02272, EC 5.4.3.8). Catalysed by glutamate-1-semialdehyde 2,1-aminomutase: FPG3_03465.
  Uroporphyrinogen III <=> Coproporphyrinogen III. Uroporphyrinogen III <=> Coproporphyrinogen III + 4 CO2 (R03197, EC 4.1.1.37). Catalysed by uroporphyrinogen decarboxylase: hemE (FPG3_00255).
  Coproporphyrinogen III <=> Protoporphyrinogen IX. Coproporphyrinogen III + 2 S-Adenosyl-L-methionine <=> Protoporphyrinogen IX + 2 CO2 + 2 L-Methionine + 2 5'-Deoxyadenosine (R06895, EC 1.3.98.3). Catalysed by oxygen-independent coproporphyrinogen III oxidase: FPG3_03680.
  Glycine <=> L-Serine. 5,10-Methylenetetrahydrofolate + Glycine + H2O <=> Tetrahydrofolate + L-Serine (R00945, EC 2.1.2.1). Catalysed by glycine hydroxymethyltransferase: glyA (FPG3_05805).
  Glycine <=> Ammonia. Glycine + Tetrahydrofolate + NAD+ <=> 5,10-Methylenetetrahydrofolate + Ammonia + CO2 + NADH + H+ (R01221, EC 1.4.1.27). Catalysed by dihydrolipoyl dehydrogenase: FPG3_05945, FPG3_09370; glycine cleavage system T protein (aminomethyltransferase): FPG3_06280.
  2,5-Diamino-6-(5-phospho-D-ribosylamino)pyrimidin-4(3H)-one <=> 5-Amino-6-(5'-phosphoribosylamino)uracil. 2,5-Diamino-6-(5-phospho-D-ribosylamino)pyrimidin-4(3H)-one + H2O <=> 5-Amino-6-(5'-phosphoribosylamino)uracil + Ammonia (R03459, EC 3.5.4.26). Catalysed by diaminohydroxyphosphoribosylaminopyrimidine deaminase / 5-amino-6-(5-phosphoribosylamino)uracil reductase: FPG3_07845.
  5-Amino-6-(5'-phosphoribosylamino)uracil <=> 5-Amino-6-(5'-phospho-D-ribitylamino)uracil. 5-Amino-6-(5'-phospho-D-ribitylamino)uracil + NADP+ <=> 5-Amino-6-(5'-phosphoribosylamino)uracil + NADPH + H+ (R03458, EC 1.1.1.193). Catalysed by diaminohydroxyphosphoribosylaminopyrimidine deaminase / 5-amino-6-(5-phosphoribosylamino)uracil reductase: FPG3_07845.
  Riboflavin <=> FMN. ATP + Riboflavin <=> ADP + FMN (R00549, EC 2.7.1.26). Catalysed by riboflavin kinase / FMN adenylyltransferase: FPG3_01270.
  FMN <=> FAD. ATP + FMN <=> Diphosphate + FAD (R00161, EC 2.7.7.2). Catalysed by riboflavin kinase / FMN adenylyltransferase: FPG3_01270.
  Demethylmenaquinol <=> Menaquinol. Demethylmenaquinol + S-Adenosyl-L-methionine <=> Menaquinol + S-Adenosyl-L-homocysteine (R09736, EC 2.1.1.163). Catalysed by demethylmenaquinone methyltransferase / 2-methoxy-6-polyprenyl-1,4-benzoquinol methylase: FPG3_01785.
  2-Methoxy-6-all-trans-polyprenyl-1,4-benzoquinol <=> 5-Methoxy-2-methyl-3-(all-trans-polyprenyl)benzene-1,4-diol. S-Adenosyl-L-methionine + 2-Methoxy-6-all-trans-polyprenyl-1,4-benzoquinol <=> S-Adenosyl-L-homocysteine + 5-Methoxy-2-methyl-3-(all-trans-polyprenyl)benzene-1,4-diol (R09737, EC 2.1.1.201). Catalysed by demethylmenaquinone methyltransferase / 2-methoxy-6-polyprenyl-1,4-benzoquinol methylase: FPG3_01785.
  D-Fructose 6-phosphate <=> D-Mannose 6-phosphate. D-Mannose 6-phosphate <=> D-Fructose 6-phosphate (R00772, EC 5.3.1.8). Catalysed by mannose-6-phosphate isomerase: FPG3_09105.
  D-Mannose 6-phosphate <=> D-Mannose 1-phosphate (R01818, EC 5.4.2.8). Catalysed by phosphomannomutase: FPG3_06345.
  D-Mannose 1-phosphate <=> GDP-mannose. GTP + D-Mannose 1-phosphate <=> Diphosphate + GDP-mannose (R00885, EC 2.7.7.13). Catalysed by mannose-1-phosphate guanylyltransferase: FPG3_02580.
  L-Methionine <=> S-Adenosyl-L-methionine. Orthophosphate + Diphosphate + S-Adenosyl-L-methionine <=> ATP + L-Methionine + H2O (R00177, EC 2.5.1.6). Catalysed by S-adenosylmethionine synthetase: FPG3_01495.
  Acetyl-CoA + Oxaloacetate <=> Citrate. Citrate + CoA <=> Acetyl-CoA + H2O + Oxaloacetate (R00351, EC 2.3.3.1). Catalysed by citrate synthase: gltA (FPG3_02960).
  (S)-Malate <=> Oxaloacetate. (S)-Malate + NAD+ <=> Oxaloacetate + NADH + H+ (R00342, EC 1.1.1.37). Catalysed by malate dehydrogenase: FPG3_05070.
  ADP-glucose <=> Amylose. ADP-glucose + Amylose <=> ADP + Amylose (R02421, EC 2.4.1.21). Catalysed by starch synthase: FPG3_00620.
  L-Serine <=> O-Acetyl-L-serine. L-Serine + Acetyl-CoA <=> O-Acetyl-L-serine + CoA (R00586, EC 2.3.1.30). Catalysed by serine O-acetyltransferase: FPG3_03215, FPG3_03240.
  Phenylpyruvate <=> L-Phenylalanine. L-Phenylalanine + 2-Oxoglutarate <=> Phenylpyruvate + L-Glutamate (R00694, EC 2.6.1.1, 2.6.1.9). Catalysed by aspartate aminotransferase: FPG3_02165, FPG3_09575; histidinol-phosphate aminotransferase: FPG3_10535.
  trans,trans-Farnesyl diphosphate <=> all-trans-Octaprenyl diphosphate. trans,trans-Farnesyl diphosphate + 5 Isopentenyl diphosphate <=> all-trans-Octaprenyl diphosphate + 5 Diphosphate (R09248, EC 2.5.1.90). Catalysed by octaprenyl-diphosphate synthase: FPG3_07570.
  Acetyl-CoA <=> Malonyl-CoA. ATP + Acetyl-CoA + HCO3- <=> ADP + Orthophosphate + Malonyl-CoA (R00742, EC 6.4.1.2). Catalysed by acetyl-CoA carboxylase, biotin carboxylase subunit: FPG3_11935; acetyl-CoA carboxylase carboxyl transferase subunit alpha: FPG3_05480; acetyl-CoA carboxylase carboxyl transferase subunit beta: FPG3_01760; acetyl-CoA carboxylase biotin carboxyl carrier protein: FPG3_11940.
  Acetaldehyde <=> Acetate. Acetaldehyde + NAD+ + H2O <=> Acetate + NADH + H+ (R00710, EC 1.2.1.3). Catalysed by aldehyde dehydrogenase (NAD+): FPG3_06520.
  Acetate <=> Acetyl-CoA. ATP + Acetate + CoA <=> AMP + Diphosphate + Acetyl-CoA (R00235, EC 6.2.1.1). Catalysed by acetyl-CoA synthetase: FPG3_10455.
  Malonyl-CoA <=> Dodecanoyl-[acyl-carrier protein]. Malonyl-CoA + Acetyl-CoA <=> Dodecanoyl-[acyl-carrier protein] (R11671). Catalysed by 3-oxoacyl-[acyl-carrier protein] reductase: FPG3_10570, FPG3_10805.
  L-Aspartate <=> Oxaloacetate. L-Aspartate + 2-Oxoglutarate <=> Oxaloacetate + L-Glutamate (R00355, EC 2.6.1.1). Catalysed by aspartate aminotransferase: FPG3_02165, FPG3_09575.
  Oxaloacetate <=> Phosphoenolpyruvate. ATP + Oxaloacetate <=> ADP + Phosphoenolpyruvate + CO2 (R00341, EC 4.1.1.49). Catalysed by phosphoenolpyruvate carboxykinase (ATP): FPG3_11925.
  Pyruvate <=> Phosphoenolpyruvate. ATP + Pyruvate <=> ADP + Phosphoenolpyruvate (R00200, EC 2.7.1.40). Catalysed by pyruvate kinase: FPG3_01125.
  Pyruvate <=> Acetyl-CoA. Pyruvate + CoA + NAD+ <=> Acetyl-CoA + CO2 + NADH + H+ (R00209, EC 1.2.1.104). Catalysed by pyruvate dehydrogenase E1 component subunit alpha: FPG3_02560; pyruvate dehydrogenase E1 component subunit beta: FPG3_01825; dihydrolipoyl dehydrogenase: FPG3_05945, FPG3_09370; pyruvate dehydrogenase E2 component (dihydrolipoyllysine-residue acetyltransferase): FPG3_02565.
  L-Tyrosine <=> 3-(4-Hydroxyphenyl)pyruvate. L-Tyrosine + 2-Oxoglutarate <=> 3-(4-Hydroxyphenyl)pyruvate + L-Glutamate (R00734, EC 2.6.1.1, 2.6.1.9). Catalysed by aspartate aminotransferase: FPG3_02165, FPG3_09575; histidinol-phosphate aminotransferase: FPG3_10535.
  L-Valine <=> 3-Methyl-2-oxobutanoic acid. L-Valine + H2O + NAD+ <=> 3-Methyl-2-oxobutanoic acid + Ammonia + NADH + H+ (R01434, EC 1.4.1.9). Catalysed by leucine dehydrogenase: FPG3_05095.
  L-Isoleucine <=> (S)-3-Methyl-2-oxopentanoic acid. L-Isoleucine + NAD+ + H2O <=> (S)-3-Methyl-2-oxopentanoic acid + Ammonia + NADH + H+ (R02196, EC 1.4.1.9). Catalysed by leucine dehydrogenase: FPG3_05095.
  2-Oxoglutarate <=> Succinyl-CoA. 2-Oxoglutarate + CoA + NAD+ <=> Succinyl-CoA + CO2 + NADH + H+ (R08549, EC 1.2.1.105). Catalysed by dihydrolipoyl dehydrogenase: FPG3_05945, FPG3_09370; 2-oxoglutarate dehydrogenase E2 component (dihydrolipoamide succinyltransferase): FPG3_12095.
  Uroporphyrinogen I <=> Coproporphyrinogen I. Uroporphyrinogen I <=> Coproporphyrinogen I + 4 CO2 (R04972, EC 4.1.1.37). Catalysed by uroporphyrinogen decarboxylase: hemE.
  Heme <=> Heme O. Heme + H2O + trans,trans-Farnesyl diphosphate <=> Heme O + Diphosphate (R07411, EC 2.5.1.141). Catalysed by heme o synthase: FPG3_07420.
  Heme O <=> Heme A. Heme O + H2O + 2 Acceptor <=> Heme A + 2 Reduced acceptor (R07412, EC 1.17.99.9). Catalysed by heme a synthase: FPG3_09820.
  3-Phospho-D-glycerate <=> 3-Phospho-D-glyceroyl phosphate. ATP + 3-Phospho-D-glycerate <=> ADP + 3-Phospho-D-glyceroyl phosphate (R01512, EC 2.7.2.3). Catalysed by phosphoglycerate kinase: pgk (FPG3_00140).
  3-Phospho-D-glycerate <=> 3-Phosphonooxypyruvate. 3-Phospho-D-glycerate + NAD+ <=> 3-Phosphonooxypyruvate + NADH + H+ (R01513, EC 1.1.1.95). Catalysed by D-3-phosphoglycerate dehydrogenase / 2-oxoglutarate reductase: FPG3_00370, FPG3_05590.
  L-Serine <=> Pyruvate. L-Serine <=> Pyruvate + Ammonia (R00220, EC 4.3.1.17). Catalysed by L-serine dehydratase: FPG3_06500.
  O-Phospho-L-serine <=> 3-Phosphonooxypyruvate. O-Phospho-L-serine + 2-Oxoglutarate <=> 3-Phosphonooxypyruvate + L-Glutamate (R04173, EC 2.6.1.52). Catalysed by phosphoserine aminotransferase: FPG3_05595.
  L-Serine <=> L-Cysteine. L-Serine + Hydrogen sulfide <=> L-Cysteine + H2O (R00891, EC 4.2.1.22). Catalysed by cystathionine beta-synthase: FPG3_03505, FPG3_06435.
  L-Serine <=> L-Cystathionine. L-Serine + L-Homocysteine <=> L-Cystathionine + H2O (R01290, EC 4.2.1.22). Catalysed by cystathionine beta-synthase: FPG3_03505, FPG3_06435.
  L-Cystathionine <=> L-Cysteine. L-Cystathionine + H2O <=> L-Cysteine + Ammonia + 2-Oxobutanoate (R01001, EC 4.4.1.1). Catalysed by cystathionine gamma-lyase: FPG3_01915.
  2-Oxo-5-methylthiopentanoic acid <=> Homomethionine. 2-Oxo-5-methylthiopentanoic acid + L-Amino acid <=> Homomethionine + 2-Oxo acid (R08622, EC 2.6.1.-). Catalysed by branched-chain amino acid aminotransferase: FPG3_02380, FPG3_07970, FPG3_09340.
  2-Phospho-D-glycerate <=> Phosphoenolpyruvate. 2-Phospho-D-glycerate <=> Phosphoenolpyruvate + H2O (R00658, EC 4.2.1.11). Catalysed by enolase 1/2/3: eno (FPG3_02950).
  2-Phospho-D-glycerate <=> 3-Phospho-D-glycerate (R01518, EC 5.4.2.12). Catalysed by 2,3-bisphosphoglycerate-independent phosphoglycerate mutase: FPG3_07250.
  Links D-Glyceraldehyde and D-Glycerate. D-Glyceraldehyde + NAD+ + H2O <=> D-Glycerate + NADH + H+ (R01752, EC 1.2.1.3). Catalysed by aldehyde dehydrogenase (NAD+): FPG3_06520.
  L-Ornithine <=> L-Glutamate 5-semialdehyde. L-Ornithine + 2-Oxoglutarate <=> L-Glutamate 5-semialdehyde + L-Glutamate (R00667, EC 2.6.1.13). Catalysed by ornithine--oxo-acid transaminase: rocD (FPG3_06095).
  2-Polyprenyl-6-methoxy-1,4-benzoquinone <=> 2-Polyprenyl-3-methyl-6-methoxy-1,4-benzoquinone. 2-Polyprenyl-6-methoxy-1,4-benzoquinone + S-Adenosyl-L-methionine <=> 2-Polyprenyl-3-methyl-6-methoxy-1,4-benzoquinone + S-Adenosyl-L-homocysteine (R08774). Catalysed by demethylmenaquinone methyltransferase / 2-methoxy-6-polyprenyl-1,4-benzoquinol methylase: FPG3_01785.
  D-Fructose 6-phosphate <=> D-Fructose 1,6-bisphosphate. ATP + D-Fructose 6-phosphate <=> ADP + D-Fructose 1,6-bisphosphate (R00756, EC 2.7.1.11). Catalysed by 6-phosphofructokinase 1: FPG3_09980.
  D-Fructose 1,6-bisphosphate <=> Glycerone phosphate + D-Glyceraldehyde 3-phosphate (R01068, EC 4.1.2.13). Catalysed by fructose-bisphosphate aldolase, class II: FPG3_01765.
  D-Glyceraldehyde 3-phosphate <=> Glycerone phosphate (R01015, EC 5.3.1.1). Catalysed by triosephosphate isomerase (TIM): FPG3_04630.
  D-Ribose 5-phosphate <=> D-Ribulose 5-phosphate (R01056, EC 5.3.1.6). Catalysed by ribose 5-phosphate isomerase B: FPG3_12505.
  D-Fructose 6-phosphate <=> D-Fructose 1,6-bisphosphate. D-Fructose 1,6-bisphosphate + H2O <=> D-Fructose 6-phosphate + Orthophosphate (R00762, EC 3.1.3.11). Catalysed by fructose-1,6-bisphosphatase I: FPG3_01635.
  2-Oxoadipate <=> Glutaryl-CoA. 2-Oxoadipate + CoA + NAD+ <=> Glutaryl-CoA + CO2 + NADH + H+ (R01933, EC 1.2.1.-). Catalysed by dihydrolipoyl dehydrogenase: FPG3_05945, FPG3_09370; 2-oxoglutarate dehydrogenase E2 component (dihydrolipoamide succinyltransferase): FPG3_12095.
  Glutaryl-CoA <=> Crotonoyl-CoA. Glutaryl-CoA + Electron-transferring flavoprotein <=> Crotonoyl-CoA + Reduced electron-transferring flavoprotein + CO2 (R02488, EC 1.3.8.6). Catalysed by glutaryl-CoA dehydrogenase: FPG3_01880.
  L-Arginine <=> Agmatine. L-Arginine <=> Agmatine + CO2 (R00566, EC 4.1.1.19). Catalysed by arginine decarboxylase: FPG3_09505.
  Agmatine <=> Putrescine. Agmatine + H2O <=> Putrescine + Urea (R01157, EC 3.5.3.11). Catalysed by agmatinase: FPG3_11250.
  (S)-Malate <=> Oxaloacetate. (S)-Malate + Quinone <=> Oxaloacetate + Hydroquinone (R00361, EC 1.1.5.4). Catalysed by malate dehydrogenase (quinone): FPG3_09285.
  (S)-Malate <=> Fumarate. (S)-Malate <=> Fumarate + H2O (R01082, EC 4.2.1.2). Catalysed by fumarate hydratase, class II: fumC (FPG3_10020).
  D-Glucose 1-phosphate <=> alpha-D-Glucose 6-phosphate (R00959, EC 5.4.2.2). Catalysed by phosphoglucomutase: FPG3_03805.
  alpha-D-Glucose 6-phosphate <=> beta-D-Glucose 6-phosphate (R02739, EC 5.3.1.9). Catalysed by glucose-6-phosphate isomerase: pgi (FPG3_00825).
  alpha-D-Glucose 6-phosphate <=> beta-D-Fructose 6-phosphate (R02740, EC 5.3.1.9). Catalysed by glucose-6-phosphate isomerase: pgi.
  alpha-D-Glucose 6-phosphate <=> D-Fructose 6-phosphate (R13199, EC 5.3.1.9). Catalysed by glucose-6-phosphate isomerase: pgi.
  D-Glucose 1-phosphate <=> D-Glucose 6-phosphate (R08639, EC 5.4.2.2). Catalysed by phosphoglucomutase: FPG3_03805.
  D-Glucose 6-phosphate <=> D-Fructose 6-phosphate (R00771, EC 5.3.1.9). Catalysed by glucose-6-phosphate isomerase: pgi.
  Succinate <=> Succinyl-CoA. ATP + Succinate + CoA <=> ADP + Orthophosphate + Succinyl-CoA (R00405, EC 6.2.1.5). Catalysed by succinyl-CoA synthetase beta subunit: sucC (FPG3_10285).
  Succinate <=> Fumarate. Quinone + Succinate <=> Hydroquinone + Fumarate (R02164, EC 1.3.5.1). Catalysed by succinate dehydrogenase flavoprotein subunit: sdhA (FPG3_00520).
  AMP <=> ADP. ATP + AMP <=> 2 ADP (R00127, EC 2.7.4.3). Catalysed by adenylate kinase: FPG3_02700.
  IMP <=> 1-(5'-Phosphoribosyl)-5-formamido-4-imidazolecarboxamide. IMP + H2O <=> 1-(5'-Phosphoribosyl)-5-formamido-4-imidazolecarboxamide (R01127, EC 3.5.4.10). Catalysed by phosphoribosylaminoimidazolecarboxamide formyltransferase / IMP cyclohydrolase: FPG3_12130.
  Xanthosine <=> Xanthine. Xanthosine + Orthophosphate <=> Xanthine + alpha-D-Ribose 1-phosphate (R02297, EC 2.4.2.1). Catalysed by purine-nucleoside phosphorylase: FPG3_04420.
  L-Leucine <=> 4-Methyl-2-oxopentanoate. L-Leucine + H2O + NAD+ <=> 4-Methyl-2-oxopentanoate + Ammonia + NADH + H+ (R01088, EC 1.4.1.9). Catalysed by leucine dehydrogenase: FPG3_05095.
  L-Leucine <=> 4-Methyl-2-oxopentanoate. L-Leucine + 2-Oxoglutarate <=> 4-Methyl-2-oxopentanoate + L-Glutamate (R01090, EC 2.6.1.42). Catalysed by branched-chain amino acid aminotransferase: FPG3_02380, FPG3_07970, FPG3_09340.
  Butanoyl-CoA <=> Crotonoyl-CoA. Butanoyl-CoA + NAD+ <=> Crotonoyl-CoA + NADH + H+ (R01171, EC 1.3.1.44). Catalysed by enoyl-[acyl-carrier protein] reductase / trans-2-enoyl-CoA reductase (NAD+): FPG3_08815.
  N-Acetylornithine <=> N-Acetyl-L-glutamate 5-semialdehyde. N-Acetylornithine + 2-Oxoglutarate <=> N-Acetyl-L-glutamate 5-semialdehyde + L-Glutamate (R02283, EC 2.6.1.11). Catalysed by acetylornithine/N-succinyldiaminopimelate aminotransferase: FPG3_09190.
  1-(5'-Phosphoribosyl)-5-amino-4-imidazolecarboxamide <=> 1-(5'-Phosphoribosyl)-5-formamido-4-imidazolecarboxamide. 10-Formyltetrahydrofolate + 1-(5'-Phosphoribosyl)-5-amino-4-imidazolecarboxamide <=> Tetrahydrofolate + 1-(5'-Phosphoribosyl)-5-formamido-4-imidazolecarboxamide (R04560, EC 2.1.2.3). Catalysed by phosphoribosylaminoimidazolecarboxamide formyltransferase / IMP cyclohydrolase: FPG3_12130.
  5'-Phosphoribosylglycinamide <=> 5'-Phosphoribosyl-N-formylglycinamide. Formate + ATP + 5'-Phosphoribosylglycinamide <=> ADP + Orthophosphate + 5'-Phosphoribosyl-N-formylglycinamide (R06974, EC 6.3.1.21). Catalysed by phosphoribosylglycinamide formyltransferase 2: purT (FPG3_02160).
  2-Octaprenyl-6-methoxy-1,4-benzoquinone <=> 2-Octaprenyl-3-methyl-6-methoxy-1,4-benzoquinone. 2-Octaprenyl-6-methoxy-1,4-benzoquinone + S-Adenosyl-L-methionine <=> 2-Octaprenyl-3-methyl-6-methoxy-1,4-benzoquinone + S-Adenosyl-L-homocysteine (R04990). Catalysed by demethylmenaquinone methyltransferase / 2-methoxy-6-polyprenyl-1,4-benzoquinol methylase: FPG3_01785.
  (S)-3-Methyl-2-oxopentanoic acid + Enzyme N6-(lipoyl)lysine <=> [Dihydrolipoyllysine-residue (2-methylpropanoyl)transferase] S-(2-methylbutanoyl)dihydrolipoyllysine + CO2 (R04225, EC 1.2.4.4). Catalysed by 2-oxoisovalerate dehydrogenase E1 component: FPG3_10885.
  Enzyme N6-(dihydrolipoyl)lysine + NAD+ <=> Enzyme N6-(lipoyl)lysine + NADH + H+ (R07618, EC 1.8.1.4). Catalysed by dihydrolipoyl dehydrogenase: FPG3_05945, FPG3_09370.

Modules complete in this genome
  Valine/isoleucine biosynthesis, pyruvate => valine / 2-oxobutanoate => isoleucine (M00019)
  Tryptophan biosynthesis, chorismate => tryptophan (M00023)
  Histidine biosynthesis, PRPP => histidine (M00026)
  Heme biosynthesis, plants and bacteria, glutamate => heme (M00121)
  dTDP-L-Rha biosynthesis, Glc-1P => dTDP-L-Rha (M00793)

Related pathways
  Glycolysis / Gluconeogenesis; Citrate cycle (TCA cycle); Pentose phosphate pathway; Ascorbate and aldarate metabolism; Mycolic acid biosynthesis; Ubiquinone and other terpenoid-quinone biosynthesis; Arginine biosynthesis; Purine metabolism; Alanine, aspartate and glutamate metabolism; Glycine, serine and threonine metabolism; Monobactam biosynthesis; Cysteine and methionine metabolism; Valine, leucine and isoleucine degradation; Valine, leucine and isoleucine biosynthesis; Lysine biosynthesis; Histidine metabolism; Tryptophan metabolism; Phenylalanine, tyrosine and tryptophan biosynthesis; Novobiocin biosynthesis; Cyanoamino acid metabolism; Starch and sucrose metabolism; Streptomycin biosynthesis; Polyketide sugar unit biosynthesis; Acarbose and validamycin biosynthesis; Glycerophospholipid metabolism; alpha-Linolenic acid metabolism; Glyoxylate and dicarboxylate metabolism; Butanoate metabolism; Riboflavin metabolism; Pantothenate and CoA biosynthesis; Porphyrin metabolism; Terpenoid backbone biosynthesis; Carotenoid biosynthesis
